# Cardiolipin Biosynthesis CL(22:5(4Z,7Z,10Z,13Z,16Z)/16:0/16:0/18:2(9Z,12Z)) (SMP0313286)

Organism: Mus musculus
Category: Metabolite Pathway / Metabolic

## Summary
Cardiolipin (CL) is an important component of the inner mitochondrial membrane where it constitutes about 20% of the total lipid composition. It is essential for the optimal function of numerous enzymes that are involved in mitochondrial energy metabolism (Wikipedia). Cardiolipin biosynthesis occurs mainly in the mitochondria, but there also exists an alternative synthesis route for CDP-diacylglycerol that takes place in the endoplasmic reticulum. This second route may supplement this pathway. All membrane-localized enzymes are coloured dark green in the image. First, dihydroxyacetone phosphate (or glycerone phosphate) from glycolysis is used by the cytosolic enzyme glycerol-3-phosphate dehydrogenase [NAD(+)] to synthesize sn-glycerol 3-phosphate. Second, the mitochondrial outer membrane enzyme glycerol-3-phosphate acyltransferase esterifies an acyl-group to the sn-1 position of sn-glycerol 3-phosphate to form 1-acyl-sn-glycerol 3-phosphate (lysophosphatidic acid or LPA). Third, the enzyme 1-acyl-sn-glycerol-3-phosphate acyltransferase converts LPA into phosphatidic acid (PA or 1,2-diacyl-sn-glycerol 3-phosphate) by esterifying an acyl-group to the sn-2 position of the glycerol backbone. PA is then transferred to the inner mitochondrial membrane to continue cardiolipin synthesis. Fourth, magnesium-dependent phosphatidate cytidylyltransferase catalyzes the conversion of PA into CDP-diacylglycerol. Fifth, CDP-diacylglycerol--glycerol-3-phosphate 3-phosphatidyltransferase synthesizes phosphatidylglycerophosphate (PGP). Sixth, phosphatidylglycerophosphatase and protein-tyrosine phosphatase dephosphorylates PGP to form phosphatidylglycerol (PG). Last, cardiolipin synthase catalyzes the synthesis of cardiolipin by transferring a phosphatidyl group from a second CDP-diacylglycerol to PG. It requires a divalent metal cation cofactor.

## Reactions among these elements
1. Cytidine triphosphate + PA(22:5(4Z,7Z,10Z,13Z,16Z)/16:0) => Pyrophosphate + CDP-DG(22:5(4Z,7Z,10Z,13Z,16Z)/16:0); catalysed by Phosphatidate cytidylyltransferase 2 (Cds2)
2. Dihydroxyacetone phosphate + NADH => Glycerol 3-phosphate + NAD; catalysed by Glycerol-3-phosphate dehydrogenase [NAD(+)], cytoplasmic (Gpd1)
3. CDP-DG(22:5(4Z,7Z,10Z,13Z,16Z)/16:0) + Glycerol 3-phosphate => PGP(22:5(4Z,7Z,10Z,13Z,16Z)/16:0) + Cytidine monophosphate; catalysed by CDP-diacylglycerol--glycerol-3-phosphate 3-phosphatidyltransferase, mitochondrial (Pgs1)
4. Osbondoyl-CoA + Glycerol 3-phosphate => Coenzyme A + LysoPA(22:5(4Z,7Z,10Z,13Z,16Z)/0:0); catalysed by Glycerol-3-phosphate acyltransferase (Gpam)

## Proteins
Glycerol-3-phosphate dehydrogenase [NAD(+)], cytoplasmic (Gpd1, P13707); Glycerol-3-phosphate dehydrogenase [NAD(+)], cytoplasmic (Gpd1, Q5DTS5); 1-Acyl-sn-glycerol-3-phosphate acyltransferase epsilon (Agpat5, Q9D1E8); 1-acyl-sn-glycerol-3-phosphate acyltransferase epsilon (Agpat5, Q8CGN6); Phosphatidate cytidylyltransferase 2 (Cds2, Q99L43); Phosphatidate cytidylyltransferase 2 (Cds2, Q6NSU1); CDP-diacylglycerol--glycerol-3-phosphate 3-phosphatidyltransferase, mitochondrial (Pgs1, Q8BHF7); CDP-diacylglycerol--glycerol-3-phosphate 3-phosphatidyltransferase, mitochondrial (Pgs1, Q8R4R7); Phosphatidylglycerophosphatase and protein-tyrosine phosphatase 1 (Ptpmt1, Q66GT5); Phosphatidylglycerophosphatase and protein-tyrosine phosphatase 1 (Ptpmt1, Q9D622); Glycerol-3-phosphate acyltransferase; Cardiolipin synthase

## Genes in the diagram
Gpam, Crls1

## Metabolites
CDP-DG(16:0/18:2(9Z,12Z)); CDP-DG(22:5(4Z,7Z,10Z,13Z,16Z)/16:0); Coenzyme A; Cytidine monophosphate; Cytidine triphosphate; Dihydroxyacetone phosphate; Glycerol 3-phosphate; Hydrogen Ion; LysoPA(22:5(4Z,7Z,10Z,13Z,16Z)/0:0); NAD; NADH; Osbondoyl-CoA; PA(22:5(4Z,7Z,10Z,13Z,16Z)/16:0); PG(16:0/16:0); PGP(22:5(4Z,7Z,10Z,13Z,16Z)/16:0); Phosphate; Pyrophosphate; Water

## References
PMID 3027100, PMID 3755721, PMID 3015943, PMID 1721057, PMID 16682971, PMID 16141072